# Sphingolipid metabolism - Priestia megaterium DSM 319
KEGG pathway bmd00600
Organism: Priestia megaterium DSM 319 (Prokaryotes > Bacteria > Bacilli > Priestia)
The steps and any description are KEGG's general ones. This genome's genes are matched to them by orthology.
Class: Metabolism > Lipid metabolism

Reactions
Digalactosylceramide => Galactosylceramide. Digalactosylceramide + H2O <=> Galactosylceramide + D-Galactose (R04019, EC 3.2.1.22). Catalysed by alpha-galactosidase: melA (BMD_2737); alpha-galactosidase: BMD_0459.
Lactosylceramide => Glucosylceramide. Lactosylceramide + H2O <=> Glucosylceramide + D-Galactose (R03355, EC 3.2.1.23). Catalysed by beta-galactosidase: lacZ (BMD_2126).
alpha-D-Galactosyl-(1->4)-beta-D-galactosyl-(1->4)-beta-D-glucosyl-(1<->1)-ceramide => Lactosylceramide. alpha-D-Galactosyl-(1->4)-beta-D-galactosyl-(1->4)-beta-D-glucosyl-(1<->1)-ceramide + H2O <=> D-Galactose + Lactosylceramide (R03618, EC 3.2.1.22). Catalysed by alpha-galactosidase: melA; alpha-galactosidase: BMD_0459.
